A KEGG organism pathway
Organism: Borrelia hermsii DAH (Prokaryotes > Bacteria > Spirochaetota > Borrelia)
Derived from the reference map by orthology, which does not show that the pathway is active here.

## Reactions
  3-Oxohexanoyl-CoA <=> Butanoyl-CoA + Acetyl-CoA. Acetyl-CoA + Butanoyl-CoA <=> CoA + 3-Oxohexanoyl-CoA (R01177, EC 2.3.1.9). Catalysed by acetyl-CoA C-acetyltransferase: BH0109.
  Acetoacetyl-CoA <=> Acetyl-CoA. 2 Acetyl-CoA <=> CoA + Acetoacetyl-CoA (R00238, EC 2.3.1.9). Catalysed by acetyl-CoA C-acetyltransferase: BH0109.
  Hexadecanoic acid => Palmitoyl-CoA. ATP + Hexadecanoic acid + CoA <=> AMP + Palmitoyl-CoA + Diphosphate (R01280, EC 6.2.1.3). Catalysed by long-chain-fatty-acid---CoA ligase: BH0137, BH0593.

The pathway described above: Fatty acid metabolism - Borrelia hermsii DAH
KEGG pathway bhr01212
Class: Pathway map

## Modules complete in this genome
  beta-Oxidation, acyl-CoA synthesis (M00086)
